Cardiolipin Biosynthesis CL(i-16:0/a-17:0/i-18:0/21:0) (PW375100)

Organism: Homo sapiens
Category: Metabolic

Summary
Cardiolipin (CL) is an important component of the inner mitochondrial membrane where it constitutes about 20% of the total lipid composition. It is essential for the optimal function of numerous enzymes that are involved in mitochondrial energy metabolism (Wikipedia). Cardiolipin biosynthesis occurs mainly in the mitochondria, but there also exists an alternative synthesis route for CDP-diacylglycerol that takes place in the endoplasmic reticulum. This second route may supplement this pathway. All membrane-localized enzymes are coloured dark green in the image. First, dihydroxyacetone phosphate (or glycerone phosphate) from glycolysis is used by the cytosolic enzyme glycerol-3-phosphate dehydrogenase [NAD(+)] to synthesize sn-glycerol 3-phosphate. Second, the mitochondrial outer membrane enzyme glycerol-3-phosphate acyltransferase esterifies an acyl-group to the sn-1 position of sn-glycerol 3-phosphate to form 1-acyl-sn-glycerol 3-phosphate (lysophosphatidic acid or LPA). Third, the enzyme 1-acyl-sn-glycerol-3-phosphate acyltransferase converts LPA into phosphatidic acid (PA or 1,2-diacyl-sn-glycerol 3-phosphate) by esterifying an acyl-group to the sn-2 position of the glycerol backbone. PA is then transferred to the inner mitochondrial membrane to continue cardiolipin synthesis. Fourth, magnesium-dependent phosphatidate cytidylyltransferase catalyzes the conversion of PA into CDP-diacylglycerol. Fifth, CDP-diacylglycerol--glycerol-3-phosphate 3-phosphatidyltransferase synthesizes phosphatidylglycerophosphate (PGP). Sixth, phosphatidylglycerophosphatase and protein-tyrosine phosphatase dephosphorylates PGP to form phosphatidylglycerol (PG). Last, cardiolipin synthase catalyzes the synthesis of cardiolipin by transferring a phosphatidyl group from a second CDP-diacylglycerol to PG. It requires a divalent metal cation cofactor.

Proteins
Glycerol-3-phosphate dehydrogenase [NAD(+)], cytoplasmic (GPD1, P21695); 1-Acyl-sn-glycerol-3-phosphate acyltransferase epsilon (AGPAT5, Q9NUQ2); Phosphatidate cytidylyltransferase 2 (CDS2, O95674); CDP-diacylglycerol--glycerol-3-phosphate 3-phosphatidyltransferase, mitochondrial (PGS1, Q32NB8); Phosphatidylglycerophosphatase and protein-tyrosine phosphatase 1 (PTPMT1, Q8WUK0); Cardiolipin synthase (CRLS1, Q9UJA2); Glycerol-3-phosphate acyltransferase

Genes in the diagram
GPAM

Metabolites
Anteisoheptadecanoyl-CoA; CDP-DG(i-16:0/a-17:0); Coenzyme A; Cytidine monophosphate; Cytidine triphosphate; Dihydroxyacetone phosphate; Glycerol 3-phosphate; Hydrogen Ion; Isohexadecanoyl-CoA; NAD; NADH; PG(16:0/16:0); Phosphate; Pyrophosphate; Water

Reactions among these elements
1. Dihydroxyacetone phosphate + NADH => Glycerol 3-phosphate + NAD; catalyst: Glycerol-3-phosphate dehydrogenase [NAD(+)], cytoplasmic (GPD1)

References
PMID 16678169, PMID 21173190, PMID 22409430, PMID 16460752